EMBL GEMs Corynebacterium jeikeium FDAARGOS 328: Alanine and Aspartate Metabolism
Organism: Corynebacterium jeikeium FDAARGOS 328
7 reactions and 8 genes.
The model file names no subsystems; reactions are grouped by the subsystem or pathway that their identifiers have in BiGG, VMH, KEGG or MetaCyc, so a group may be only a fragment of its pathway.

1. Alanine racemase, EC 5.1.1.1
   L-Alanine ⇌ D-Alanine  (cytosol)
   Genes: WP_016422109.1

2. L-alanine transaminase, EC 2.6.1.2
   2-Oxoglutarate + L-Alanine ⇌ L-Glutamate + Pyruvate  (cytosol)
   Genes: WP_070546983.1

3. Aspartate transaminase, EC 2.6.1.1
   2-Oxoglutarate + L-Aspartate ⇌ L-Glutamate + Oxaloacetate  (cytosol)
   Genes: WP_038629207.1 or WP_088611739.1

4. L-asparaginase, EC 3.5.1.38
   L-Asparagine + H2O → L-Aspartate + Ammonium  (cytosol)
   Genes: WP_080969603.1

5. Asparagine synthase (glutamine-hydrolysing), EC 6.3.5.4
   L-Aspartate + ATP + L-Glutamine + H2O → AMP + L-Asparagine + L-Glutamate + H+ + Diphosphate  (cytosol)
   Genes: WP_049192931.1

6. L-aspartate oxidase, EC 1.4.3.2
   L-Aspartate + H2O + O2 → Hydrogen peroxide + Ammonium + Oxaloacetate  (cytosol)
   Genes: WP_049170299.1

7. L-aspartase, EC 4.3.1.1
   L-Aspartate → Fumarate + Ammonium  (cytosol)
   Genes: WP_016422793.1